Cardiolipin Biosynthesis CL(i-15:0/19:0/19:0/25:0) (SMP0245758)

Organism: Homo sapiens
Category: Metabolite Pathway / Metabolic

Summary
Cardiolipin (CL) is an important component of the inner mitochondrial membrane where it constitutes about 20% of the total lipid composition. It is essential for the optimal function of numerous enzymes that are involved in mitochondrial energy metabolism (Wikipedia). Cardiolipin biosynthesis occurs mainly in the mitochondria, but there also exists an alternative synthesis route for CDP-diacylglycerol that takes place in the endoplasmic reticulum. This second route may supplement this pathway. All membrane-localized enzymes are coloured dark green in the image. First, dihydroxyacetone phosphate (or glycerone phosphate) from glycolysis is used by the cytosolic enzyme glycerol-3-phosphate dehydrogenase [NAD(+)] to synthesize sn-glycerol 3-phosphate. Second, the mitochondrial outer membrane enzyme glycerol-3-phosphate acyltransferase esterifies an acyl-group to the sn-1 position of sn-glycerol 3-phosphate to form 1-acyl-sn-glycerol 3-phosphate (lysophosphatidic acid or LPA). Third, the enzyme 1-acyl-sn-glycerol-3-phosphate acyltransferase converts LPA into phosphatidic acid (PA or 1,2-diacyl-sn-glycerol 3-phosphate) by esterifying an acyl-group to the sn-2 position of the glycerol backbone. PA is then transferred to the inner mitochondrial membrane to continue cardiolipin synthesis. Fourth, magnesium-dependent phosphatidate cytidylyltransferase catalyzes the conversion of PA into CDP-diacylglycerol. Fifth, CDP-diacylglycerol--glycerol-3-phosphate 3-phosphatidyltransferase synthesizes phosphatidylglycerophosphate (PGP). Sixth, phosphatidylglycerophosphatase and protein-tyrosine phosphatase dephosphorylates PGP to form phosphatidylglycerol (PG). Last, cardiolipin synthase catalyzes the synthesis of cardiolipin by transferring a phosphatidyl group from a second CDP-diacylglycerol to PG. It requires a divalent metal cation cofactor.

Reactions among these elements
1. Dihydroxyacetone phosphate + NADH => Glycerol 3-phosphate + NAD; catalyst: Glycerol-3-phosphate dehydrogenase [NAD(+)], cytoplasmic (GPD1)
2. Isopentadecanoyl-CoA + Glycerol 3-phosphate => Coenzyme A + LysoPA(i-15:0/0:0); catalyst: Glycerol-3-phosphate acyltransferase

Proteins
Glycerol-3-phosphate dehydrogenase [NAD(+)], cytoplasmic (GPD1, P21695); 1-Acyl-sn-glycerol-3-phosphate acyltransferase epsilon (AGPAT5, Q9NUQ2); Phosphatidate cytidylyltransferase 2 (CDS2, O95674); CDP-diacylglycerol--glycerol-3-phosphate 3-phosphatidyltransferase, mitochondrial (PGS1, Q32NB8); Phosphatidylglycerophosphatase and protein-tyrosine phosphatase 1 (PTPMT1, Q8WUK0); Cardiolipin synthase (CRLS1, Q9UJA2); Glycerol-3-phosphate acyltransferase

Genes in the diagram
GPAM

Metabolites
Coenzyme A; Cytidine monophosphate; Cytidine triphosphate; Dihydroxyacetone phosphate; Glycerol 3-phosphate; Hydrogen Ion; Isopentadecanoyl-CoA; LysoPA(i-15:0/0:0); NAD; NADH; Nonadecanoyl-CoA; PG(16:0/16:0); Phosphate; Pyrophosphate; Water

References
PMID 16678169, PMID 21173190, PMID 22409430, PMID 18238778, PMID 16460752, PMID 24549054, PMID 7772607, PMID 14702039, PMID 17974005